Valine, leucine and isoleucine biosynthesis in Shewanella baltica
Subsystem of Shewanella_baltica_S30_bc25_testmultiplegenomes (TheMEMOLab/SalmonMicrobialGenomeAtlas_SMGA), a genome-scale metabolic model of Shewanella baltica. It holds 11 reactions and 11 genes.
The model file names no subsystems; reactions are grouped by the subsystem or pathway that their identifiers have in BiGG, VMH, KEGG or MetaCyc, so a group may be only a fragment of its pathway.

1. 2R 3S 3 methylmalate NAD plus oxidoreductase, EC 1.1.1.85
   CO2 + NADH + 2-Oxobutanoate ⇌ NAD+ + D-erythro-3-Methylmalate  (cytosol)
   Genes: Shewanella_baltica_S30_bc25__testmultiplegenomes.RAST.CDS.4187

2. acetyl CoA 3 methyl 2 oxobutanoate C acetyltransferase thioester hydrolysing carboxymethyl forming, EC 2.3.3.13, 4.1.3.12
   H2O + Acetyl-CoA + 3-Methyl-2-oxobutanoate → H+ + CoA + 3-Carboxy-3-hydroxy-4-methylpentanoate  (cytosol)
   Genes: Shewanella_baltica_S30_bc25__testmultiplegenomes.RAST.CDS.4188

3. 2 Isopropylmalate hydro lyase, EC 4.2.1.33
   3-Carboxy-3-hydroxy-4-methylpentanoate ⇌ H2O + 2-Isopropylmaleate  (cytosol)
   Genes: Shewanella_baltica_S30_bc25__testmultiplegenomes.RAST.CDS.4185 or (Shewanella_baltica_S30_bc25__testmultiplegenomes.RAST.CDS.4186 and Shewanella_baltica_S30_bc25__testmultiplegenomes.RAST.CDS.4185) or Shewanella_baltica_S30_bc25__testmultiplegenomes.RAST.CDS.4186

4. 3 Isopropylmalate hydro lyase, EC 4.2.1.33
   3-Carboxy-2-hydroxy-4-methylpentanoate ⇌ H2O + 2-Isopropylmaleate  (cytosol)
   Genes: Shewanella_baltica_S30_bc25__testmultiplegenomes.RAST.CDS.4185 or (Shewanella_baltica_S30_bc25__testmultiplegenomes.RAST.CDS.4186 and Shewanella_baltica_S30_bc25__testmultiplegenomes.RAST.CDS.4185) or Shewanella_baltica_S30_bc25__testmultiplegenomes.RAST.CDS.4186

5. L Isoleucine NAD plus oxidoreductasedeaminating, EC 1.4.1.9
   H2O + NAD+ + L-Isoleucine ⇌ H+ + Ammonium + NADH + (S)-3-Methyl-2-oxopentanoate  (cytosol)
   Genes: Shewanella_baltica_S30_bc25__testmultiplegenomes.RAST.CDS.1956

6. 3 Isopropylmalate NAD plus oxidoreductase, EC 1.1.1.85
   NAD+ + 3-Carboxy-2-hydroxy-4-methylpentanoate ⇌ H+ + NADH + 3-Carboxy-4-methyl-2-oxopentanoate  (cytosol)
   Genes: Shewanella_baltica_S30_bc25__testmultiplegenomes.RAST.CDS.4187

7. R01652
   H+ + 3-Carboxy-4-methyl-2-oxopentanoate → CO2 + 4-Methyl-2-oxopentanoate  (cytosol)
   Genes: unknown gene

8. 2 3 Dihydroxy 3 methylbutanoate NADP plus oxidoreductase isomerizing, EC 1.1.1.86
   NADP+ + (R)-2,3-Dihydroxy-3-methylbutanoate ⇌ H+ + NADPH + 2-Oxo-3-hydroxyisovalerate  (cytosol)
   Genes: Shewanella_baltica_S30_bc25__testmultiplegenomes.RAST.CDS.355

9. 2 3 Dihydroxy 3 methylpentanoate NADP plus oxidoreductase isomerizing, EC 1.1.1.86
   NADP+ + (R)-2,3-Dihydroxy-3-methylpentanoate ⇌ H+ + NADPH + (R)-3-Hydroxy-3-methyl-2-oxopentanoate  (cytosol)
   Genes: Shewanella_baltica_S30_bc25__testmultiplegenomes.RAST.CDS.355

10. 2 3 Dihydroxy 3 methylpentanoate hydro lyase, EC 4.2.1.9
   (R)-2,3-Dihydroxy-3-methylpentanoate → H2O + (S)-3-Methyl-2-oxopentanoate  (cytosol)
   Genes: Shewanella_baltica_S30_bc25__testmultiplegenomes.RAST.CDS.358

11. pyruvate 2 oxobutanoate acetaldehydetransferase decarboxylating, EC 2.2.1.6
   H+ + Pyruvate + 2-Oxobutanoate → CO2 + (S)-2-Aceto-2-hydroxybutanoate  (cytosol)
   Genes: (Shewanella_baltica_S30_bc25__testmultiplegenomes.RAST.CDS.356 or Shewanella_baltica_S30_bc25__testmultiplegenomes.RAST.CDS.2421) or (Shewanella_baltica_S30_bc25__testmultiplegenomes.RAST.CDS.2422 or Shewanella_baltica_S30_bc25__testmultiplegenomes.RAST.CDS.357)